One subsystem of AGORA2 Escherichia coli 179100, a genome-scale metabolic model of Escherichia coli 179100, version 2.01: 6 reactions and 8 genes.

- L-Carnitinyl-CoA <=> crotonobetainyl-CoA + H2O in the cytosol. Carnityl-CoA dehydratse (EC 4.2.1.149), encoded by WP_001295419.1 or EC179100_RS24225. MetaNetX MNXR20191.
- 2,3-Dihydroxybenzoate + ATP + H+ => (2,3-Dihydroxybenzoyl)adenylate + Diphosphate in the cytosol. 2,3-dihydroxybenzoate adenylate synthase (EC 2.7.7.58), encoded by EC179100_RS21620. MetaNetX MNXR1543.
- L-Arginyl-Protein + H2O + H+ <=> Ammonium + Protein L-citrulline in the cytosol. Protein arginine iminohydrolase, encoded by EC179100_RS22060.
- NADP+ + Protein dithiol <=> H+ + NADPH + Protein disulfide in the cytosol. NADPH protein-disulfide oxidoreductase, encoded by EC179100_RS02635. MetaNetX MNXR7442.
- ATP + Dephospho-CoA + H+ <=> Adenine + 2-(5-triphosphoribosyl)-3-dephospho-CoA in the cytosol. triphosphoribosyl-dephospho-CoA synthase, encoded by EC179100_RS11230 or WP_001295473.1.
- H2O + Peptide-L-methionine + Oxidized thioredoxin <=> Peptide-L-methionine (R)-S-oxide + Reduced thioredoxin in the cytosol. Peptide-methionine thioredoxin-disulfide S-oxidoreductase, encoded by EC179100_RS15180. MetaNetX MNXR85179.

Subsystem: Others